HS (PaulineGHG/aucomana), a genome-scale metabolic model of an organism or community that the file does not name: subsystems with one or two reactions (part 7 of 7)

arsenate detoxification III
1. arsenate reductase (RXN-982)
   arsenate + glutathione + a glutaredoxin dithiol + 2 H+ => arsenous acid + a [glutaredoxin]-glutathione disulfide + H2O  (cytosol)
   Genes: (CP000802_1_3824) or (CP000802_1_3707) or (CP000802_1_2616)

arsenic detoxification (plants)
1. arsenate reductase (RXN-982)
   arsenate + glutathione + a glutaredoxin dithiol + 2 H+ => arsenous acid + a [glutaredoxin]-glutathione disulfide + H2O  (cytosol)
   Genes: (CP000802_1_3824) or (CP000802_1_3707) or (CP000802_1_2616)

3,5-dichlorocatechol degradation
1. rxn03801 (RXN-9857)
   2-chloro-cis-dienelactone + H2O => H+ + 2-chloromaleylacetate  (cytosol)
   Genes: CP000802_1_4054

3-chlorocatechol degradation I (ortho)
1. 4-carboxymethylenebut-2-en-4-olide lactonohydrolase (RXN-9868)
   trans-dienelactone + H2O => H+ + 2-maleylacetate  (cytosol)
   Genes: CP000802_1_4054

4,5-dichlorocatechol degradation
1. RXN-9887
   5-chloro-trans-dienelactone + H2O => 5-chloromaleylacetate + H+  (cytosol)
   Genes: CP000802_1_4054

3,4,6-trichlorocatechol degradation
1. 4-carboxymethylenebut-2-en-4-olide lactonohydrolase (RXN-9890)
   2,5-dichloro-trans-dienelactone + H2O => 2,5-dichloromaleylacetate + H+  (cytosol)
   Genes: CP000802_1_4054

spermine and spermidine degradation I
1. diamine N-acetyltransferase (RXN-9939)
   acetyl-CoA + spermine => N1-acetylspermine + coenzyme A + H+  (cytosol)
   Genes: CP000802_1_1649
2. diamine N-acetyltransferase (SPERMACTRAN-RXN)
   acetyl-CoA + spermidine => N1-acetylspermidine + H+ + coenzyme A  (cytosol)
   Genes: CP000802_1_1649

queuosine biosynthesis III (queuosine salvage)
1. queuine tRNA-ribosyltransferase (RXN0-1321)
   a guanine34 in tRNA + preQ1 => a 7-aminomethyl-7-deazaguanosine34 in tRNA + guanine  (cytosol)
   Genes: CP000802_1_0475
2. S-adenosylmethionine:tRNA ribosyltransferase-isomerase (RXN0-1342)
   S-adenosyl-L-methionine + a 7-aminomethyl-7-deazaguanosine34 in tRNA => an epoxyqueuosine34 in tRNA + adenine + L-methionine + H+  (cytosol)
   Genes: CP000802_1_0474

DIBOA-glucoside biosynthesis
1. tryptophan synthase (RXN0-2381)
   (1S,2R)-1-C-(indol-3-yl)glycerol 3-phosphate <=> indole + D-glyceraldehyde 3-phosphate  (cytosol)
   Genes: (CP000802_1_1362) or (CP000802_1_1363)

guanylyl molybdenum cofactor biosynthesis
1. molybdopterin-guanine dinucleotide biosynthesis protein B (RXN0-262)
   MoO2-molybdopterin cofactor + GTP + H+ => guanylyl molybdenum cofactor + diphosphate  (cytosol)
   Genes: (CP000802_1_4079) or (CP000802_1_4080)

taurine degradation IV
1. taurine dioxygenase (RXN0-299)
   taurine + 2-oxoglutarate + dioxygen => H+ + sulfite + 2-aminoacetaldehyde + succinate + CO2  (cytosol)
   Genes: CP000802_1_0432

tRNA-uridine 2-thiolation (thermophilic bacteria)
1. cysteine desulfurase (RXN0-308)
   L-cysteine + an [L-cysteine desulfurase]-L-cysteine => L-alanine + an [L-cysteine desulfurase]-S-sulfanyl-L-cysteine  (cytosol)
   Genes: (CP000802_1_2670) or (CP000802_1_1753) or (CP000802_1_2947)

tRNA-uridine 2-thiolation (cytoplasmic)
1. cysteine desulfurase (RXN0-308)
   L-cysteine + an [L-cysteine desulfurase]-L-cysteine => L-alanine + an [L-cysteine desulfurase]-S-sulfanyl-L-cysteine  (cytosol)
   Genes: (CP000802_1_2670) or (CP000802_1_1753) or (CP000802_1_2947)

tRNA-uridine 2-thiolation (mammalian mitochondria)
1. cysteine desulfurase (RXN0-308)
   L-cysteine + an [L-cysteine desulfurase]-L-cysteine => L-alanine + an [L-cysteine desulfurase]-S-sulfanyl-L-cysteine  (cytosol)
   Genes: (CP000802_1_2670) or (CP000802_1_1753) or (CP000802_1_2947)

tRNA-uridine 2-thiolation (yeast mitochondria)
1. cysteine desulfurase (RXN0-308)
   L-cysteine + an [L-cysteine desulfurase]-L-cysteine => L-alanine + an [L-cysteine desulfurase]-S-sulfanyl-L-cysteine  (cytosol)
   Genes: (CP000802_1_2670) or (CP000802_1_1753) or (CP000802_1_2947)

L-alanine biosynthesis III
1. cysteine desulfurase (RXN0-308)
   L-cysteine + an [L-cysteine desulfurase]-L-cysteine => L-alanine + an [L-cysteine desulfurase]-S-sulfanyl-L-cysteine  (cytosol)
   Genes: (CP000802_1_2670) or (CP000802_1_1753) or (CP000802_1_2947)

methanol oxidation to carbon dioxide
1. formate hydrogenlyase (RXN0-3281)
   formate + an oxidized hydrogenase 3 => CO2 + a reduced hydrogenase 3  (cytosol)
   Genes: (CP000802_1_2850) or (CP000802_1_2851) or (CP000802_1_2848) or (CP000802_1_2849) or (CP000802_1_2846) or (CP000802_1_2847)

nitrate reduction VIII (dissimilatory)
1. respiratory nitrate reductase (RXN0-3501)
   nitrate [cytosol] + 2 H+ [cytosol] + a menaquinol [cytosol] => nitrite [cytosol] + H2O [cytosol] + a menaquinone [cytosol] + 2 H+ [extracellular]
   Genes: (CP000802_1_2333) or (CP000802_1_1543) or (CP000802_1_1328) or (CP000802_1_1544) or (CP000802_1_1546) or (CP000802_1_1545) or (CP000802_1_1329) or (CP000802_1_1331) or (CP000802_1_1330) or (CP000802_1_2329) or (CP000802_1_2331) or (CP000802_1_2330) or (CP000802_1_2332) or (CP000802_1_2334)

hydrogen oxidation I (aerobic)
1. nickel-dependent hydrogenase 1, small subunit (RXN0-4141)
   H2 + an oxidized unknown electron carrier <=> a reduced unknown two electron carrier  (cytosol)
   Genes: (CP000802_1_3172) or (CP000802_1_3170) or (CP000802_1_1077) or (CP000802_1_1076) or (CP000802_1_1078) or (CP000802_1_3175) or (CP000802_1_3168) or (CP000802_1_2068) or (CP000802_1_1495) or (CP000802_1_1174) or (CP000802_1_1743)

GDP-D-glycero-alpha-D-manno-heptose biosynthesis
1. phosphoheptose isomerase (RXN0-4301)
   D-sedoheptulose 7-phosphate => D-glycero-D-manno-heptose 7-phosphate  (cytosol)
   Genes: CP000802_1_0251

candicidin biosynthesis
1. acetyl-CoA carboxylase, carboxyl transferase, beta subunit (RXN0-5055)
   acetyl-CoA + a [carboxyl-carrier protein dimer]-N6-carboxybiotinyl-L-lysine => malonyl-CoA + a [biotin carboxyl-carrier-protein dimer]-N6-biotinyl-L-lysine  (cytosol)
   Genes: (CP000802_1_0188) or (CP000802_1_2459) or (CP000802_1_2456) or (CP000802_1_3450)

lipoate biosynthesis and incorporation II
1. lipoate-protein ligase A (RXN0-5098)
   a [lipoyl-carrier protein]-L-lysine + octanoate + ATP => a [lipoyl-carrier protein] N6-octanoyl-L-lysine + AMP + diphosphate + H+  (cytosol)
   Genes: CP000802_1_4619
2. lipoic acid synthetase (RXN0-949)
   a [lipoyl-carrier protein] N6-octanoyl-L-lysine + 2 a reduced ferredoxin [iron-sulfur] cluster + 2 S-adenosyl-L-methionine + an [Fe-S] cluster scaffold protein carrying a [4Fe-4S]+2 cluster + 6 H+ => a [lipoyl-carrier protein]-N6-[(R)-dihydrolipoyl]-L-lysine + 2 5'-deoxyadenosine + 2 L-methionine + an [Fe-S] cluster scaffold protein + 2 S2- + 4 Fe2+ + 2 an oxidized ferredoxin [iron-sulfur] cluster  (cytosol)
   Genes: CP000802_1_0678

hydrogen to trimethylamine N-oxide electron transfer
1. hydrogen:menaquinone oxidoreductase (RXN0-5256)
   H2 [extracellular] + a menaquinone [cytosol] + 2 H+ [cytosol] <=> a menaquinol [cytosol] + 2 H+ [extracellular]
   Genes: (CP000802_1_3172) or (CP000802_1_3170) or (CP000802_1_3173) or (CP000802_1_1078) or (CP000802_1_3175) or (CP000802_1_3168) or (CP000802_1_3174) or (CP000802_1_1495) or (CP000802_1_2068) or (CP000802_1_1077) or (CP000802_1_1076) or (CP000802_1_1174) or (CP000802_1_1743)
2. Trimethylamine-N-oxide reductase (menaquinone) (RXN0-5264)
   trimethylamine N-oxide [extracellular] + H+ [extracellular] + a menaquinol [cytosol] => H2O [extracellular] + trimethylamine [extracellular] + a menaquinone [cytosol]
   Genes: (CP000802_1_1103) or (CP000802_1_1102)

glycerol-3-phosphate to cytochrome bo oxidase electron transfer
1. sn-glycerol 3-phosphate:ubiquinone oxidoreductase (RXN0-5260)
   a ubiquinone + sn-glycerol 3-phosphate => an ubiquinol + glycerone phosphate  (cytosol)
   Genes: (CP000802_1_2372) or (CP000802_1_3625) or (CP000802_1_2373) or (CP000802_1_2374)
2. cytochrome oxidase bd (RXN0-5268)
   dioxygen [cytosol] + 5 H+ [cytosol] + 2 an ubiquinol [cytosol] => 2 H2O [cytosol] + 2 a ubiquinone [cytosol] + 5 H+ [extracellular]
   Genes: (CP000802_1_0506) or (CP000802_1_0505) or (CP000802_1_0504) or (CP000802_1_0503) or (CP000802_1_0502)

NADH to trimethylamine N-oxide electron transfer
1. Trimethylamine-N-oxide reductase (menaquinone) (RXN0-5264)
   trimethylamine N-oxide [extracellular] + H+ [extracellular] + a menaquinol [cytosol] => H2O [extracellular] + trimethylamine [extracellular] + a menaquinone [cytosol]
   Genes: (CP000802_1_1103) or (CP000802_1_1102)

succinate to cytochrome bd oxidase electron transfer
1. cytochrome d ubiquinol oxidase (RXN0-5266)
   2 an ubiquinol [cytosol] + dioxygen [cytosol] + 4 H+ [cytosol] => 2 a ubiquinone [cytosol] + 4 H+ [extracellular] + 2 H2O [cytosol]
   Genes: (CP000802_1_1083) or (CP000802_1_0783) or (CP000802_1_0784) or (CP000802_1_1082) or (CP000802_1_3424)
2. succinate dehydrogenase (SUCCINATE-DEHYDROGENASE-UBIQUINONE-RXN)
   a ubiquinone + succinate => an ubiquinol + fumarate  (cytosol)
   Genes: (CP000802_1_0769) or (CP000802_1_4397) or (CP000802_1_0767) or (CP000802_1_0770) or (CP000802_1_4396) or (CP000802_1_0116) or (CP000802_1_4394) or (CP000802_1_0768) or (CP000802_1_4395)

NADH to cytochrome bd oxidase electron transfer II
1. cytochrome d ubiquinol oxidase (RXN0-5266)
   2 an ubiquinol [cytosol] + dioxygen [cytosol] + 4 H+ [cytosol] => 2 a ubiquinone [cytosol] + 4 H+ [extracellular] + 2 H2O [cytosol]
   Genes: (CP000802_1_1083) or (CP000802_1_0783) or (CP000802_1_0784) or (CP000802_1_1082) or (CP000802_1_3424)
2. NADH-quinone oxidoreductase (RXN0-5330)
   a ubiquinone + NADH + H+ => an ubiquinol + NAD+  (cytosol)
   Genes: (CP000802_1_2426) or (CP000802_1_2421) or (CP000802_1_2424) or (CP000802_1_2414) or (CP000802_1_2423) or (CP000802_1_2420) or (CP000802_1_2415) or (CP000802_1_2417) or (CP000802_1_2422) or (CP000802_1_2419) or (CP000802_1_2418) or (CP000802_1_2425) or (CP000802_1_2416)

succinate to cytochrome bo oxidase electron transfer
1. cytochrome oxidase bd (RXN0-5268)
   dioxygen [cytosol] + 5 H+ [cytosol] + 2 an ubiquinol [cytosol] => 2 H2O [cytosol] + 2 a ubiquinone [cytosol] + 5 H+ [extracellular]
   Genes: (CP000802_1_0506) or (CP000802_1_0505) or (CP000802_1_0504) or (CP000802_1_0503) or (CP000802_1_0502)
2. succinate dehydrogenase (SUCCINATE-DEHYDROGENASE-UBIQUINONE-RXN)
   a ubiquinone + succinate => an ubiquinol + fumarate  (cytosol)
   Genes: (CP000802_1_0769) or (CP000802_1_4397) or (CP000802_1_0767) or (CP000802_1_0770) or (CP000802_1_4396) or (CP000802_1_0116) or (CP000802_1_4394) or (CP000802_1_0768) or (CP000802_1_4395)

proline to cytochrome bo oxidase electron transfer
1. cytochrome oxidase bd (RXN0-5268)
   dioxygen [cytosol] + 5 H+ [cytosol] + 2 an ubiquinol [cytosol] => 2 H2O [cytosol] + 2 a ubiquinone [cytosol] + 5 H+ [extracellular]
   Genes: (CP000802_1_0506) or (CP000802_1_0505) or (CP000802_1_0504) or (CP000802_1_0503) or (CP000802_1_0502)
2. bifunctional protein PutA (RXN0-7008)
   a ubiquinone + L-proline => an ubiquinol + H+ + (S)-1-pyrroline-5-carboxylate  (cytosol)
   Genes: CP000802_1_1124

D-lactate to cytochrome bo oxidase electron transfer
1. cytochrome oxidase bd (RXN0-5268)
   dioxygen [cytosol] + 5 H+ [cytosol] + 2 an ubiquinol [cytosol] => 2 H2O [cytosol] + 2 a ubiquinone [cytosol] + 5 H+ [extracellular]
   Genes: (CP000802_1_0506) or (CP000802_1_0505) or (CP000802_1_0504) or (CP000802_1_0503) or (CP000802_1_0502)

NADH to cytochrome bo oxidase electron transfer II
1. cytochrome oxidase bd (RXN0-5268)
   dioxygen [cytosol] + 5 H+ [cytosol] + 2 an ubiquinol [cytosol] => 2 H2O [cytosol] + 2 a ubiquinone [cytosol] + 5 H+ [extracellular]
   Genes: (CP000802_1_0506) or (CP000802_1_0505) or (CP000802_1_0504) or (CP000802_1_0503) or (CP000802_1_0502)
2. NADH-quinone oxidoreductase (RXN0-5330)
   a ubiquinone + NADH + H+ => an ubiquinol + NAD+  (cytosol)
   Genes: (CP000802_1_2426) or (CP000802_1_2421) or (CP000802_1_2424) or (CP000802_1_2414) or (CP000802_1_2423) or (CP000802_1_2420) or (CP000802_1_2415) or (CP000802_1_2417) or (CP000802_1_2422) or (CP000802_1_2419) or (CP000802_1_2418) or (CP000802_1_2425) or (CP000802_1_2416)

nitrate reduction VIIIb (dissimilatory)
1. NADH-quinone oxidoreductase (RXN0-5330)
   a ubiquinone + NADH + H+ => an ubiquinol + NAD+  (cytosol)
   Genes: (CP000802_1_2426) or (CP000802_1_2421) or (CP000802_1_2424) or (CP000802_1_2414) or (CP000802_1_2423) or (CP000802_1_2420) or (CP000802_1_2415) or (CP000802_1_2417) or (CP000802_1_2422) or (CP000802_1_2419) or (CP000802_1_2418) or (CP000802_1_2425) or (CP000802_1_2416)
2. periplasmic nitrate reductase, large subunit (RXN0-7124)
   an ubiquinol [cytosol] + 2 H+ [cytosol] + nitrate [cytosol] => a ubiquinone [cytosol] + 2 H+ [extracellular] + nitrite [cytosol] + H2O [cytosol]
   Genes: (CP000802_1_2333) or (CP000802_1_1543) or (CP000802_1_1328) or (CP000802_1_1544) or (CP000802_1_1546) or (CP000802_1_1545) or (CP000802_1_2329) or (CP000802_1_2331) or (CP000802_1_2330) or (CP000802_1_2332) or (CP000802_1_2334) or (CP000802_1_1331) or (CP000802_1_1330) or (CP000802_1_1329)

oleate beta-oxidation (thioesterase-dependent, yeast)
1. fatty oxidation complex, alpha subunit FadB (RXN0-5391)
   (2E,5Z)-tetradecenoyl-CoA <=> (3E,5Z)-tetradeca-3,5-dienoyl-CoA  (cytosol)
   Genes: (CP000802_1_4069) or (CP000802_1_2481)
2. acyl-CoA thioesterase YciA (RXN0-5390)
   (3E,5Z)-tetradeca-3,5-dienoyl-CoA + H2O => H+ + (3E,5Z)-tetradecadienoate + coenzyme A  (cytosol)
   Genes: (CP000802_1_0528) or (CP000802_1_0787) or (CP000802_1_1355)

pseudouridine degradation
1. Uracil hydro-lyase (adding D-ribose 5-phosphate) (RXN0-5398)
   D-ribofuranose 5-phosphate + uracil <=> pseudouridine 5'-phosphate + H2O  (cytosol)
   Genes: (CP000802_1_2926) or (CP000802_1_2743) or (CP000802_1_1371) or (CP000802_1_4258) or (CP000802_1_0062) or (CP000802_1_3360) or (CP000802_1_2310) or (CP000802_1_1250) or (CP000802_1_1202) or (CP000802_1_2458) or (CP000802_1_2874)

autoinducer AI-2 degradation
1. autoinducer-2 kinase (RXN0-5461)
   autoinducer 2 + ATP => H+ + (2S)-2-hydroxy-3,4-dioxopentyl phosphate + ADP  (cytosol)
   Genes: CP000802_1_1586

cis-zeatin biosynthesis
1. tRNA delta(2)-isopentenylpyrophosphate transferase (RXN0-6274)
   an adenosine37 in tRNA + prenyl diphosphate => N6-(3-methylbut-2-en-1-yl)-adenosine37 in tRNA + diphosphate  (cytosol)
   Genes: CP000802_1_4412

alkylnitronates degradation
1. nitrite reductase [NAD(P)H] (RXN0-6377)
   nitrite + 3 NAD(P)H + 5 H+ => ammonium + 3 NAD(P)+ + 2 H2O  (cytosol)
   Genes: (CP000802_1_3564) or (CP000802_1_3563)

5'-deoxyadenosine degradation II
1. MTA/SAH nucleosidase (RXN0-6550)
   5'-deoxyadenosine + H2O => 5-deoxy-D-ribose + adenine  (cytosol)
   Genes: CP000802_1_0163

methylphosphonate degradation II
1. phosphonate C-P lyase system protein PhnL (RXN0-6732)
   methylphosphonate + ATP => α-D-ribose-1-methylphosphonate-5-triphosphate + adenine  (cytosol)
   Genes: (CP000802_1_4336) or (CP000802_1_4341)
2. RXN0-6734
   S-adenosyl-L-methionine + α-D-ribose-1-methylphosphonate 5-phosphate + a reduced unknown two electron carrier => 5-phospho-α-D-ribose 1,2-cyclic phosphate + methane + 5'-deoxyadenosine + H+ + L-methionine + an oxidized unknown electron carrier  (cytosol)
   Genes: (CP000802_1_4335) or (CP000802_1_4338) or (CP000802_1_4336) or (CP000802_1_4337) or (CP000802_1_4341) or (CP000802_1_4339) or (CP000802_1_4340)

chitobiose degradation
1. chitooligosaccharide deacetylase (RXN0-7001)
   H2O + N,N'-diacetylchitobiose 6'-phosphate => N-monoacetylchitobiose 6'-phosphate + acetate  (cytosol)
   Genes: CP000802_1_1807
2. 6-phospho-beta-glucosidase (RXN0-7002)
   N-monoacetylchitobiose 6'-phosphate + H2O => N-acetyl-D-glucosamine 6-phosphate + D-glucosamine  (cytosol)
   Genes: (CP000802_1_3055 and CP000802_1_1608) or (CP000802_1_1808) or (CP000802_1_2843) or (CP000802_1_3055) or (CP000802_1_1608) or (CP000802_1_3935)

caffeine degradation III (bacteria, via demethylation)
1. xanthine dehydrogenase, iron-sulfur binding subunit (RXN0-901)
   xanthine + H2O + NAD+ <=> urate + NADH + H+  (cytosol)
   Genes: (CP000802_1_3022) or (CP000802_1_3023) or (CP000802_1_3021) or (CP000802_1_3030)
2. putative hypoxanthine oxidase XdhD (XANTHINE-OXIDASE-RXN)
   xanthine + H2O + dioxygen => urate + hydrogen peroxide  (cytosol)
   Genes: CP000802_1_3036

theophylline degradation
1. xanthine dehydrogenase, iron-sulfur binding subunit (RXN0-901)
   xanthine + H2O + NAD+ <=> urate + NADH + H+  (cytosol)
   Genes: (CP000802_1_3022) or (CP000802_1_3023) or (CP000802_1_3021) or (CP000802_1_3030)
2. putative hypoxanthine oxidase XdhD (XANTHINE-OXIDASE-RXN)
   xanthine + H2O + dioxygen => urate + hydrogen peroxide  (cytosol)
   Genes: CP000802_1_3036

lipoate biosynthesis and incorporation I
1. lipoyltransferase (RXN0-947)
   an octanoyl-[acp] + a [lipoyl-carrier protein]-L-lysine => a [lipoyl-carrier protein] N6-octanoyl-L-lysine + a soluble [acyl-carrier protein] + H+  (cytosol)
   Genes: CP000802_1_0681
2. lipoic acid synthetase (RXN0-949)
   a [lipoyl-carrier protein] N6-octanoyl-L-lysine + 2 a reduced ferredoxin [iron-sulfur] cluster + 2 S-adenosyl-L-methionine + an [Fe-S] cluster scaffold protein carrying a [4Fe-4S]+2 cluster + 6 H+ => a [lipoyl-carrier protein]-N6-[(R)-dihydrolipoyl]-L-lysine + 2 5'-deoxyadenosine + 2 L-methionine + an [Fe-S] cluster scaffold protein + 2 S2- + 4 Fe2+ + 2 an oxidized ferredoxin [iron-sulfur] cluster  (cytosol)
   Genes: CP000802_1_0678

actinorhodin biosynthesis
1. RXN1A0-6303
   a 3,5,7,9,11,13,15-hepta-oxo-hexadecanoyl-[PKS-acp] + NADPH + H+ => 9-hydroxy-3,5,7,11,13,15-hexaoxohexadecanoyl-[PKS-acp] + NADP+  (cytosol)
   Genes: (CP000802_1_1484) or (CP000802_1_3178) or (CP000802_1_1857) or (CP000802_1_1716) or (CP000802_1_2974) or (CP000802_1_0489) or (CP000802_1_0353) or (CP000802_1_1847)

succinate to plastoquinol oxidase
1. succinate dehydrogenase (RXN1YI0-14)
   succinate [extracellular] + a plastoquinone [cytosol] => a plastoquinol [cytosol] + fumarate [extracellular]
   Genes: (CP000802_1_4396) or (CP000802_1_0116) or (CP000802_1_4394) or (CP000802_1_0768) or (CP000802_1_0769) or (CP000802_1_0770) or (CP000802_1_4395) or (CP000802_1_0767) or (CP000802_1_4397)

succinate to cytochrome c oxidase via plastocyanin
1. succinate dehydrogenase (RXN1YI0-14)
   succinate [extracellular] + a plastoquinone [cytosol] => a plastoquinol [cytosol] + fumarate [extracellular]
   Genes: (CP000802_1_4396) or (CP000802_1_0116) or (CP000802_1_4394) or (CP000802_1_0768) or (CP000802_1_0769) or (CP000802_1_0770) or (CP000802_1_4395) or (CP000802_1_0767) or (CP000802_1_4397)
2. RXN1YI0-22
   dioxygen [extracellular] + 4 a reduced plastocyanin [cytosol] + 8 H+ [extracellular] => 4 H+ [cytosol] + 2 H2O [extracellular] + 4 an oxidized plastocyanin [cytosol]
   Genes: (CP000802_1_1370) or (CP000802_1_4559)

ergosterol biosynthesis I
1. S-Adenosyl-L-methionine:zymosterol C-methyltransferase (RXN3O-178)
   S-adenosyl-L-methionine + zymosterol => H+ + S-adenosyl-L-homocysteine + fecosterol  (cytosol)
   Genes: CP000802_1_1958

hypotaurine degradation
1. Acetaldehyde:NAD+ oxidoreductase (RXN66-3)
   acetaldehyde + H2O + NAD+ => NADH + 2 H+ + acetate  (cytosol)
   Genes: CP000802_1_1408

leukotriene biosynthesis
1. gamma-glutamyltransferase (RXN66-336)
   a proteinogenic amino acid + leukotriene-C4 => an α-(γ-L-glutamyl)-L-amino acid + leukotriene-D4  (cytosol)
   Genes: CP000802_1_3647

indole-3-acetate biosynthesis III (bacteria)
1. Indole-3-acetamide amidohydrolase (RXNN-404)
   H2O + (indol-3-yl)acetamide => (indol-3-yl)acetate + ammonium  (cytosol)
   Genes: (CP000802_1_0676) or (CP000802_1_4429) or (CP000802_1_3212)

indole-3-acetate biosynthesis IV (bacteria)
1. Indole-3-acetamide amidohydrolase (RXNN-404)
   H2O + (indol-3-yl)acetamide => (indol-3-yl)acetate + ammonium  (cytosol)
   Genes: (CP000802_1_0676) or (CP000802_1_4429) or (CP000802_1_3212)

S-adenosyl-L-methionine biosynthesis
1. S-adenosylmethionine synthetase (S-ADENMETSYN-RXN)
   H2O + L-methionine + ATP => S-adenosyl-L-methionine + phosphate + diphosphate  (cytosol)
   Genes: CP000802_1_3096

L-methionine degradation I (to L-homocysteine)
1. S-adenosylmethionine synthetase (S-ADENMETSYN-RXN)
   H2O + L-methionine + ATP => S-adenosyl-L-methionine + phosphate + diphosphate  (cytosol)
   Genes: CP000802_1_3096

ethylene biosynthesis I (plants)
1. S-adenosylmethionine synthetase (S-ADENMETSYN-RXN)
   H2O + L-methionine + ATP => S-adenosyl-L-methionine + phosphate + diphosphate  (cytosol)
   Genes: CP000802_1_3096

2'-deoxymugineic acid phytosiderophore biosynthesis
1. S-adenosylmethionine synthetase (S-ADENMETSYN-RXN)
   H2O + L-methionine + ATP => S-adenosyl-L-methionine + phosphate + diphosphate  (cytosol)
   Genes: CP000802_1_3096

spermine biosynthesis
1. S-adenosylmethionine decarboxylase (SAMDECARB-RXN)
   S-adenosyl-L-methionine + H+ => CO2 + S-adenosyl 3-(methylsulfanyl)propylamine  (cytosol)
   Genes: CP000802_1_0124

spermidine biosynthesis I
1. S-adenosylmethionine decarboxylase (SAMDECARB-RXN)
   S-adenosyl-L-methionine + H+ => CO2 + S-adenosyl 3-(methylsulfanyl)propylamine  (cytosol)
   Genes: CP000802_1_0124
2. spermidine synthase (SPERMIDINESYN-RXN)
   putrescine + S-adenosyl 3-(methylsulfanyl)propylamine <=> H+ + spermidine + S-methyl-5'-thioadenosine  (cytosol)
   Genes: CP000802_1_0125

sedoheptulose bisphosphate bypass
1. fructose-bisphosphate aldolase (SEDOBISALDOL-RXN)
   D-sedoheptulose 1,7-bisphosphate <=> glycerone phosphate + D-erythrose 4-phosphate  (cytosol)
   Genes: (CP000802_1_2223) or (CP000802_1_3080) or (CP000802_1_2222)

sphingolipid biosynthesis (plants)
1. putative serine palmitoyltransferase (SERINE-C-PALMITOYLTRANSFERASE-RXN)
   palmitoyl-CoA + H+ + L-serine => CO2 + 3-dehydrosphinganine + coenzyme A  (cytosol)
   Genes: CP000802_1_3156

ceramide de novo biosynthesis
1. putative serine palmitoyltransferase (SERINE-C-PALMITOYLTRANSFERASE-RXN)
   palmitoyl-CoA + H+ + L-serine => CO2 + 3-dehydrosphinganine + coenzyme A  (cytosol)
   Genes: CP000802_1_3156

D-cycloserine biosynthesis
1. serine O-acetyltransferase (SERINE-O-ACETTRAN-RXN)
   L-serine + acetyl-CoA => O-acetyl-L-serine + coenzyme A  (cytosol)
   Genes: CP000802_1_3821

N-3-oxalyl-L-2,3-diaminopropanoate biosynthesis
1. serine O-acetyltransferase (SERINE-O-ACETTRAN-RXN)
   L-serine + acetyl-CoA => O-acetyl-L-serine + coenzyme A  (cytosol)
   Genes: CP000802_1_3821

shikimate degradation I
1. SHIKIMATE-PQQ-RXN
   shikimate + a quinone => 3-dehydroshikimate + a quinol  (cytosol)
   Genes: CP000802_1_1767

D-sorbitol degradation II
1. sorbitol-6-phosphate 2-dehydrogenase (SORB6PDEHYDROG-RXN)
   D-sorbitol 6-phosphate + NAD+ <=> keto-D-fructose 6-phosphate + NADH + H+  (cytosol)
   Genes: CP000802_1_2832

indolmycin biosynthesis
1. L-glutamate 5-semialdehyde dehydratase (spontaneous) (SPONTPRO-RXN)
   H+ + H2O + (S)-1-pyrroline-5-carboxylate <=> L-glutamate-5-semialdehyde  (cytosol)

4-aminobutanoate degradation IV
1. Succinate-semialdehyde:NAD+ oxidoreductase (SUCCINATE-SEMIALDEHYDE-DEHYDROGENASE-RXN)
   succinate semialdehyde + NAD+ + H2O => succinate + NADH + 2 H+  (cytosol)
   Genes: CP000802_1_1408

N-methylpyrrolidone degradation
1. Succinate-semialdehyde:NAD+ oxidoreductase (SUCCINATE-SEMIALDEHYDE-DEHYDROGENASE-RXN)
   succinate semialdehyde + NAD+ + H2O => succinate + NADH + 2 H+  (cytosol)
   Genes: CP000802_1_1408

nicotine degradation II (pyrrolidine pathway)
1. Succinate-semialdehyde:NADP+ oxidoreductase (SUCCSEMIALDDEHYDROG-RXN)
   succinate semialdehyde + H2O + NADP+ => succinate + NADPH + 2 H+  (cytosol)
   Genes: CP000802_1_2786

sulfite oxidation III
1. sulfate adenylyltransferase (SULFATE-ADENYLYLTRANS-RXN)
   H+ + ATP + sulfate <=> adenosine 5'-phosphosulfate + diphosphate  (cytosol)
   Genes: (CP000802_1_2880) or (CP000802_1_2881)

assimilatory sulfate reduction II
1. sulfate adenylyltransferase (SULFATE-ADENYLYLTRANS-RXN)
   H+ + ATP + sulfate <=> adenosine 5'-phosphosulfate + diphosphate  (cytosol)
   Genes: (CP000802_1_2880) or (CP000802_1_2881)

assimilatory sulfate reduction III
1. sulfate adenylyltransferase (SULFATE-ADENYLYLTRANS-RXN)
   H+ + ATP + sulfate <=> adenosine 5'-phosphosulfate + diphosphate  (cytosol)
   Genes: (CP000802_1_2880) or (CP000802_1_2881)
2. sulfite reductase (SULFITE-REDUCT-RXN)
   sulfite + 3 NADPH + 5 H+ => hydrogen sulfide + 3 H2O + 3 NADP+  (cytosol)
   Genes: (CP000802_1_2894) or (CP000802_1_2895)

lactose and galactose degradation I
1. putative tagatose-6-phosphate kinase (TAGAKIN-RXN)
   D-tagatofuranose 6-phosphate + ATP => H+ + D-tagatofuranose 1,6-bisphosphate + ADP  (cytosol)
   Genes: (CP000802_1_2221) or (CP000802_1_3322)
2. D-tagatose-bisphosphate aldolase, class II, non-catalytic subunit (TAGAALDOL-RXN)
   D-tagatofuranose 1,6-bisphosphate => glycerone phosphate + D-glyceraldehyde 3-phosphate  (cytosol)
   Genes: (CP000802_1_2222) or (CP000802_1_3329) or (CP000802_1_2221) or (CP000802_1_3322) or (CP000802_1_4106)

thiamine salvage I
1. thiamine kinase (THIKIN-RXN)
   thiamine + ATP => H+ + thiamine phosphate + ADP  (cytosol)
   Genes: CP000802_1_1224
2. thiamine-monophosphate kinase (THI-P-KIN-RXN)
   thiamine phosphate + ATP => thiamine diphosphate + ADP  (cytosol)
   Genes: CP000802_1_0487

thiamine diphosphate biosynthesis IV (eukaryotes)
1. thiamine-phosphate pyrophosphorylase (THI-P-SYN-RXN)
   H+ + 4-methyl-5-(2-phosphooxyethyl)thiazole + 4-amino-2-methyl-5-(diphosphooxymethyl)pyrimidine => thiamine phosphate + diphosphate  (cytosol)
   Genes: CP000802_1_4228

acyl-CoA hydrolysis
1. acyl-CoA thioesterase YciA (THIOESTER-RXN)
   a 2,3,4-saturated fatty acyl CoA + H2O => coenzyme A + a 2,3,4-saturated fatty acid + H+  (cytosol)
   Genes: (CP000802_1_0528) or (CP000802_1_0574) or (CP000802_1_0787) or (CP000802_1_1355)

thioredoxin pathway
1. thioredoxin-disulfide reductase (THIOREDOXIN-REDUCT-NADPH-RXN)
   an oxidized thioredoxin + NADPH + H+ => a reduced thioredoxin + NADP+  (cytosol)
   Genes: CP000802_1_0989

thiosulfate disproportionation IV (rhodanese)
1. rhodanese domain protein (THIOSULFATE-SULFURTRANSFERASE-RXN)
   thiosulfate + hydrogen cyanide => 2 H+ + sulfite + thiocyanate  (cytosol)
   Genes: (CP000802_1_1416) or (CP000802_1_3624) or (CP000802_1_1833) or (CP000802_1_1172) or (CP000802_1_3825)

L-threonine degradation V
1. threonine ammonia-lyase, biosynthetic (THREDEHYD-RXN)
   L-threonine => ammonium + 2-oxobutanoate  (cytosol)
   Genes: (CP000802_1_3299) or (CP000802_1_3304) or (CP000802_1_3989) or (CP000802_1_1896) or (CP000802_1_2933)

aminopropanol phosphate biosynthesis II
1. L-threonine 3-dehydrogenase (THREODEHYD-RXN)
   L-threonine + NAD+ => L-2-amino-3-oxobutanoate + NADH + H+  (cytosol)
   Genes: CP000802_1_3830
2. L-2-amino-3-oxobutanoate decarboxylation (spontaneous) (THREOSPON-RXN)
   L-2-amino-3-oxobutanoate + H+ => aminoacetone + CO2  (cytosol)

glycine biosynthesis IV
1. low-specificity L-threonine aldolase (THREONINE-ALDOLASE-RXN)
   L-threonine <=> glycine + acetaldehyde  (cytosol)
   Genes: CP000802_1_0971

oleandomycin activation/inactivation
1. multidrug resistance, ATP-binding protein mdlA (TRANS-RXN-220)
   ATP [cytosol] + glucosyl-oleandomycin [cytosol] + H2O [cytosol] => phosphate [cytosol] + H+ [cytosol] + ADP [cytosol] + glucosyl-oleandomycin [extracellular]
   Genes: (CP000802_1_0525) or (CP000802_1_0524)

trehalose biosynthesis I
1. alpha,alpha-trehalose-phosphate synthase (UDP-forming) (TREHALOSE6PSYN-RXN)
   UDP-α-D-glucose + D-glucopyranose 6-phosphate => α,α-trehalose 6-phosphate + UDP + H+  (cytosol)
   Genes: CP000802_1_1988
2. trehalose-phosphatase (TREHALOSEPHOSPHA-RXN)
   α,α-trehalose 6-phosphate + H2O => α,α-trehalose + phosphate  (cytosol)
   Genes: CP000802_1_1989

trehalose biosynthesis III
1. trehalose-phosphatase (TREHALOSEPHOSPHA-RXN)
   α,α-trehalose 6-phosphate + H2O => α,α-trehalose + phosphate  (cytosol)
   Genes: CP000802_1_1989

indole-3-acetate biosynthesis VI (bacteria)
1. aspartate transaminase (TRYPTOPHAN-AMINOTRANSFERASE-RXN)
   L-tryptophan + 2-oxoglutarate <=> (indol-3-yl)pyruvate + L-glutamate  (cytosol)
   Genes: (CP000802_1_1032) or (CP000802_1_2505) or (CP000802_1_1517) or (CP000802_1_4294) or (CP000802_1_2428)

L-tryptophan degradation IV (via indole-3-lactate)
1. aspartate transaminase (TRYPTOPHAN-AMINOTRANSFERASE-RXN)
   L-tryptophan + 2-oxoglutarate <=> (indol-3-yl)pyruvate + L-glutamate  (cytosol)
   Genes: (CP000802_1_1032) or (CP000802_1_2505) or (CP000802_1_1517) or (CP000802_1_4294) or (CP000802_1_2428)

L-tryptophan degradation VIII (to tryptophol)
1. aspartate transaminase (TRYPTOPHAN-AMINOTRANSFERASE-RXN)
   L-tryptophan + 2-oxoglutarate <=> (indol-3-yl)pyruvate + L-glutamate  (cytosol)
   Genes: (CP000802_1_1032) or (CP000802_1_2505) or (CP000802_1_1517) or (CP000802_1_4294) or (CP000802_1_2428)

L-tryptophan degradation XIII (Stickland reaction)
1. aspartate transaminase (TRYPTOPHAN-AMINOTRANSFERASE-RXN)
   L-tryptophan + 2-oxoglutarate <=> (indol-3-yl)pyruvate + L-glutamate  (cytosol)
   Genes: (CP000802_1_1032) or (CP000802_1_2505) or (CP000802_1_1517) or (CP000802_1_4294) or (CP000802_1_2428)

(S)-reticuline biosynthesis I
1. aspartate transaminase (TYROSINE-AMINOTRANSFERASE-RXN)
   L-tyrosine + 2-oxoglutarate <=> 3-(4-hydroxyphenyl)pyruvate + L-glutamate  (cytosol)
   Genes: (CP000802_1_1032) or (CP000802_1_2505) or (CP000802_1_1517) or (CP000802_1_4294) or (CP000802_1_2428)

L-tyrosine degradation III
1. aspartate transaminase (TYROSINE-AMINOTRANSFERASE-RXN)
   L-tyrosine + 2-oxoglutarate <=> 3-(4-hydroxyphenyl)pyruvate + L-glutamate  (cytosol)
   Genes: (CP000802_1_1032) or (CP000802_1_2505) or (CP000802_1_1517) or (CP000802_1_4294) or (CP000802_1_2428)

4-hydroxyphenylpyruvate biosynthesis
1. aspartate transaminase (TYROSINE-AMINOTRANSFERASE-RXN)
   L-tyrosine + 2-oxoglutarate <=> 3-(4-hydroxyphenyl)pyruvate + L-glutamate  (cytosol)
   Genes: (CP000802_1_1032) or (CP000802_1_2505) or (CP000802_1_1517) or (CP000802_1_4294) or (CP000802_1_2428)

L-tyrosine degradation V (Stickland reaction)
1. aspartate transaminase (TYROSINE-AMINOTRANSFERASE-RXN)
   L-tyrosine + 2-oxoglutarate <=> 3-(4-hydroxyphenyl)pyruvate + L-glutamate  (cytosol)
   Genes: (CP000802_1_1032) or (CP000802_1_2505) or (CP000802_1_1517) or (CP000802_1_4294) or (CP000802_1_2428)

L-tyrosine degradation II
1. aspartate transaminase (TYROSINE-AMINOTRANSFERASE-RXN)
   L-tyrosine + 2-oxoglutarate <=> 3-(4-hydroxyphenyl)pyruvate + L-glutamate  (cytosol)
   Genes: (CP000802_1_1032) or (CP000802_1_2505) or (CP000802_1_1517) or (CP000802_1_4294) or (CP000802_1_2428)

atromentin biosynthesis
1. aspartate transaminase (TYROSINE-AMINOTRANSFERASE-RXN)
   L-tyrosine + 2-oxoglutarate <=> 3-(4-hydroxyphenyl)pyruvate + L-glutamate  (cytosol)
   Genes: (CP000802_1_1032) or (CP000802_1_2505) or (CP000802_1_1517) or (CP000802_1_4294) or (CP000802_1_2428)

L-tyrosine degradation I
1. aspartate transaminase (TYROSINE-AMINOTRANSFERASE-RXN)
   L-tyrosine + 2-oxoglutarate <=> 3-(4-hydroxyphenyl)pyruvate + L-glutamate  (cytosol)
   Genes: (CP000802_1_1032) or (CP000802_1_2505) or (CP000802_1_1517) or (CP000802_1_4294) or (CP000802_1_2428)

L-tyrosine degradation IV (to 4-methylphenol)
1. aspartate transaminase (TYROSINE-AMINOTRANSFERASE-RXN)
   L-tyrosine + 2-oxoglutarate <=> 3-(4-hydroxyphenyl)pyruvate + L-glutamate  (cytosol)
   Genes: (CP000802_1_1032) or (CP000802_1_2505) or (CP000802_1_1517) or (CP000802_1_4294) or (CP000802_1_2428)

4-hydroxybenzoate biosynthesis I (eukaryotes)
1. aspartate transaminase (TYROSINE-AMINOTRANSFERASE-RXN)
   L-tyrosine + 2-oxoglutarate <=> 3-(4-hydroxyphenyl)pyruvate + L-glutamate  (cytosol)
   Genes: (CP000802_1_1032) or (CP000802_1_2505) or (CP000802_1_1517) or (CP000802_1_4294) or (CP000802_1_2428)

rosmarinic acid biosynthesis I
1. aspartate transaminase (TYROSINE-AMINOTRANSFERASE-RXN)
   L-tyrosine + 2-oxoglutarate <=> 3-(4-hydroxyphenyl)pyruvate + L-glutamate  (cytosol)
   Genes: (CP000802_1_1032) or (CP000802_1_2505) or (CP000802_1_1517) or (CP000802_1_4294) or (CP000802_1_2428)

UDP-alpha-D-xylose biosynthesis
1. UDP-D-glucuronate carboxy-lyase (UDP-GLUCURONATE-DECARBOXYLASE-RXN)
   H+ + UDP-α-D-glucuronate => UDP-α-D-xylose + CO2  (cytosol)
   Genes: CP000802_1_2389

UDP-N-acetyl-alpha-D-mannosaminouronate biosynthesis
1. UDP-N-acetylglucosamine 2-epimerase (UDPGLCNACEPIM-RXN)
   UDP-N-acetyl-α-D-glucosamine <=> UDP-N-acetyl-α-D-mannosamine  (cytosol)
   Genes: CP000802_1_4003
2. UDP-N-acetyl-D-mannosamine dehydrogenase (UDPMANNACADEHYDROG-RXN)
   UDP-N-acetyl-α-D-mannosamine + 2 NAD+ + H2O => UDP-N-acetyl-α-D-mannosaminuronate + 2 NADH + 3 H+  (cytosol)
   Genes: CP000802_1_4004

colanic acid building blocks biosynthesis
1. UDP-glucose 4-epimerase (UDPGLUCEPIM-RXN)
   UDP-α-D-glucose <=> UDP-α-D-galactose  (cytosol)
   Genes: CP000802_1_0810

mycolyl-arabinogalactan-peptidoglycan complex biosynthesis
1. UDP-glucose 4-epimerase (UDPGLUCEPIM-RXN)
   UDP-α-D-glucose <=> UDP-α-D-galactose  (cytosol)
   Genes: CP000802_1_0810

UDP-alpha-D-galactose biosynthesis
1. UDP-glucose 4-epimerase (UDPGLUCEPIM-RXN)
   UDP-α-D-glucose <=> UDP-α-D-galactose  (cytosol)
   Genes: CP000802_1_0810

superpathway of UDP-glucose-derived O-antigen building blocks biosynthesis
1. UDP-glucose 4-epimerase (UDPGLUCEPIM-RXN)
   UDP-α-D-glucose <=> UDP-α-D-galactose  (cytosol)
   Genes: CP000802_1_0810

UDP-alpha-D-glucuronate biosynthesis (from UDP-glucose)
1. UDP-glucose 6-dehydrogenase (UGD-RXN)
   UDP-α-D-glucose + 2 NAD+ + H2O => UDP-α-D-glucuronate + 2 NADH + 3 H+  (cytosol)
   Genes: CP000802_1_2167

teichuronic acid biosynthesis (B. subtilis 168)
1. UDP-glucose 6-dehydrogenase (UGD-RXN)
   UDP-α-D-glucose + 2 NAD+ + H2O => UDP-α-D-glucuronate + 2 NADH + 3 H+  (cytosol)
   Genes: CP000802_1_2167

pyrimidine nucleobases salvage I
1. uracil phosphoribosyltransferase (URACIL-PRIBOSYLTRANS-RXN)
   5-phospho-α-D-ribose 1-diphosphate + uracil => diphosphate + UMP  (cytosol)
   Genes: CP000802_1_2620

allantoin degradation to glyoxylate II
1. ureidoglycolate hydrolase (UREIDOGLYCOLATE-HYDROLASE-RXN)
   2 H+ + H2O + (S)-ureidoglycolate => 2 ammonium + CO2 + glyoxylate  (cytosol)
   Genes: CP000802_1_0579

allantoin degradation to glyoxylate III
1. ureidoglycolate hydrolase (UREIDOGLYCOLATE-LYASE-RXN)
   (S)-ureidoglycolate => urea + glyoxylate  (cytosol)
   Genes: CP000802_1_0579

allantoin degradation to glyoxylate I
1. ureidoglycolate hydrolase (UREIDOGLYCOLATE-LYASE-RXN)
   (S)-ureidoglycolate => urea + glyoxylate  (cytosol)
   Genes: CP000802_1_0579

xanthine and xanthosine salvage
1. purine nucleoside phosphorylase (XANTHOSINEPHOSPHORY-RXN)
   xanthosine + phosphate => xanthine + α-D-ribose-1-phosphate  (cytosol)
   Genes: CP000802_1_4617
2. xanthine phosphoribosyltransferase (XANPRIBOSYLTRAN-RXN)
   5-phospho-α-D-ribose 1-diphosphate + xanthine => XMP + diphosphate  (cytosol)
   Genes: CP000802_1_0266

D-xylose degradation I
1. xylose isomerase (XYLISOM-RXN)
   D-xylose <=> D-xylulose  (cytosol)
   Genes: CP000802_1_3771
2. xylulokinase (XYLULOKIN-RXN)
   D-xylulose + ATP => H+ + D-xylulose 5-phosphate + ADP  (cytosol)
   Genes: CP000802_1_3770

D-arabitol degradation
1. xylulokinase (XYLULOKIN-RXN)
   D-xylulose + ATP => H+ + D-xylulose 5-phosphate + ADP  (cytosol)
   Genes: CP000802_1_3770

xylitol degradation
1. xylulokinase (XYLULOKIN-RXN)
   D-xylulose + ATP => H+ + D-xylulose 5-phosphate + ADP  (cytosol)
   Genes: CP000802_1_3770